One subsystem of AGORA2 Lactobacillus salivarius NIAS840, a genome-scale metabolic model of Lactobacillus salivarius NIAS840, version 2.01: 4 reactions and 3 genes.
Reactions are grouped by the subsystem they have in other AGORA2 strains.

1. Dimethylallyltranstransferase, EC 2.5.1.1
   Dimethylallyl diphosphate + Isopentenyl diphosphate => Geranyl diphosphate + Diphosphate  (cytoplasm)
   Genes: unknown genes and NIAS840_RS05035
   Rhea 22411; KEGG R01658; MetaNetX MNXR97512

2. Geranyltranstransferase, EC 2.5.1.10
   Geranyl diphosphate + Isopentenyl diphosphate => Farnesyl diphosphate + Diphosphate  (cytoplasm)
   Genes: unknown genes and NIAS840_RS05035) or NIAS840_RS05035
   Rhea 19364; KEGG R02003; MetaNetX MNXR99634

3. Farnesyltranstransferase, EC 2.5.1.29
   Farnesyl diphosphate + Isopentenyl diphosphate => 2-trans,6-trans,10-trans-geranylgeranyl diphosphate(3-) + Diphosphate  (cytoplasm)
   Genes: NIAS840_RS07115
   MetaNetX MNXR55435

4. Farnesyltranstransferase (Trans, Trans, Cis-Geranylgeranyl Diphosphate-Generating), EC 2.5.1.-
   Farnesyl diphosphate + Isopentenyl diphosphate => Diphosphate + trans,trans,cis-Geranylgeranyl diphosphate  (cytoplasm)
   Genes: NIAS840_RS05165
   MetaNetX MNXR99666

Subsystem: Cholesterol metabolism